# O-Antigen repeat unit biosynthesis - Cronobacter malonaticus CMCC45402
KEGG pathway csi00542
Organism: Cronobacter malonaticus CMCC45402 (Prokaryotes > Bacteria > Enterobacteria > Cronobacter)
Genes are placed on KEGG's reference pathway by orthology. The organism may not use every step.
Class: Metabolism > Glycan biosynthesis and metabolism

Genes
P262_05501: hypothetical protein [K02851; EC 2.7.8.33, 2.7.8.35]
